A KEGG organism pathway
Organism: Parus major (Great Tit) (Eukaryotes > Animals > Birds > Passeriformes) (part 6 of 13)
The steps and any description are KEGG's general ones. This genome's genes are matched to them by orthology.

Reaction sequence 89 (genes listed for only part of it):
Alternative to steps 4-5: 5'-Methylthioadenosine <=> S-Methyl-5-thio-D-ribose 1-phosphate. 5'-Methylthioadenosine + Orthophosphate <=> Adenine + S-Methyl-5-thio-D-ribose 1-phosphate (R01402, EC 2.4.2.28). Catalysed by 5'-methylthioadenosine phosphorylase: MTAP (107198267); purine-nucleoside/S-methyl-5'-thioadenosine phosphorylase / adenosine deaminase: LACC1.
6) S-Methyl-5-thio-D-ribose 1-phosphate <=> S-Methyl-5-thio-D-ribulose 1-phosphate. Reaction R04420. No gene is listed for this step.
7) S-Methyl-5-thio-D-ribulose 1-phosphate <=> 2,3-Diketo-5-methylthiopentyl-1-phosphate. S-Methyl-5-thio-D-ribulose 1-phosphate <=> 2,3-Diketo-5-methylthiopentyl-1-phosphate + H2O (R07392, EC 4.2.1.109). Catalysed by methylthioribulose-1-phosphate dehydratase: APIP (107205797).
8) 2,3-Diketo-5-methylthiopentyl-1-phosphate <=> 2-Hydroxy-3-keto-5-methylthiopentenyl-1-phosphate. Reaction R07393. No gene is listed for this step.
9) 2-Hydroxy-3-keto-5-methylthiopentenyl-1-phosphate <=> 1,2-Dihydroxy-5-(methylthio)pent-1-en-3-one. Reaction R07394. No gene is listed for this step.
Alternative to steps 8-9: 2,3-Diketo-5-methylthiopentyl-1-phosphate <=> 1,2-Dihydroxy-5-(methylthio)pent-1-en-3-one. 2,3-Diketo-5-methylthiopentyl-1-phosphate + H2O <=> 1,2-Dihydroxy-5-(methylthio)pent-1-en-3-one + Orthophosphate (R07395, EC 3.1.3.77). Catalysed by enolase-phosphatase E1: ENOPH1 (107203310).
10) 1,2-Dihydroxy-5-(methylthio)pent-1-en-3-one <=> 4-Methylthio-2-oxobutanoic acid. 1,2-Dihydroxy-5-(methylthio)pent-1-en-3-one + Oxygen <=> 4-Methylthio-2-oxobutanoic acid + Formate (R07364, EC 1.13.11.54). Catalysed by 1,2-dihydroxy-3-keto-5-methylthiopentene dioxygenase: ADI1 (107201628).
11) 4-Methylthio-2-oxobutanoic acid <=> L-Methionine. 4-Methylthio-2-oxobutanoic acid + L-Glutamate <=> L-Methionine + 2-Oxoglutarate (R07396, EC 2.6.1.5). Catalysed by tyrosine aminotransferase: TAT.

Reaction sequence 90 (genes listed for only part of it):
1) L-Tryptophan <=> L-Formylkynurenine. Reaction R00678 (TDO2, IDO2), as in step 1 of reaction sequence 20.
2) L-Formylkynurenine <=> L-Kynurenine. Reaction R01959 (AFMID), as in step 2 of reaction sequence 20.
3) L-Kynurenine <=> 3-Hydroxy-L-kynurenine. Reaction R01960 (KMO), as in step 3 of reaction sequence 20.
4) 3-Hydroxy-L-kynurenine <=> 3-Hydroxyanthranilate. Reaction R02668 (KYNU), as in step 4 of reaction sequence 20.
5) 3-Hydroxyanthranilate <=> 2-Amino-3-carboxymuconate semialdehyde. Reaction R02665 (HAAO), as in step 5 of reaction sequence 20.
6) 2-Amino-3-carboxymuconate semialdehyde <=> Quinolinate. Quinolinate + H2O <=> 2-Amino-3-carboxymuconate semialdehyde (R04293). Non-enzymatic.
7) Quinolinate <=> Nicotinate D-ribonucleotide. Reaction R03348. No gene is listed for this step.
8) Nicotinate D-ribonucleotide <=> Deamino-NAD+. ATP + Nicotinate D-ribonucleotide <=> Diphosphate + Deamino-NAD+ (R03005, EC 2.7.7.1, 2.7.7.18). Catalysed by nicotinamide mononucleotide adenylyltransferase: NMNAT2 (107207933), NMNAT3 (107208862), NMNAT1 (107213661).
9) Deamino-NAD+ <=> NAD+. ATP + Deamino-NAD+ + L-Glutamine + H2O <=> AMP + Diphosphate + NAD+ + L-Glutamate (R00257, EC 6.3.5.1). Catalysed by NAD+ synthase (glutamine-hydrolysing): NADSYN1 (107206270).

Reaction sequence 91:
1) L-Glutamine <=> Carbamoyl phosphate. 2 ATP + L-Glutamine + HCO3- + H2O <=> 2 ADP + Orthophosphate + L-Glutamate + Carbamoyl phosphate (R00575, EC 6.3.5.5). Catalysed by carbamoyl-phosphate synthase / aspartate carbamoyltransferase / dihydroorotase: CAD (107198724).
2) Carbamoyl phosphate <=> N-Carbamoyl-L-aspartate. Carbamoyl phosphate + L-Aspartate <=> Orthophosphate + N-Carbamoyl-L-aspartate (R01397, EC 2.1.3.2). Catalysed by carbamoyl-phosphate synthase / aspartate carbamoyltransferase / dihydroorotase: CAD.
3) N-Carbamoyl-L-aspartate <=> (S)-Dihydroorotate. (S)-Dihydroorotate + H2O <=> N-Carbamoyl-L-aspartate (R01993, EC 3.5.2.3). Catalysed by carbamoyl-phosphate synthase / aspartate carbamoyltransferase / dihydroorotase: CAD.
4) (S)-Dihydroorotate <=> Orotate. (S)-Dihydroorotate + Quinone <=> Orotate + Hydroquinone (R01868, EC 1.3.5.2). Catalysed by dihydroorotate dehydrogenase: DHODH (107209740).
5) Orotate + 5-Phospho-alpha-D-ribose 1-diphosphate <=> Orotidine 5'-phosphate. Orotidine 5'-phosphate + Diphosphate <=> Orotate + 5-Phospho-alpha-D-ribose 1-diphosphate (R01870, EC 2.4.2.10). Catalysed by uridine monophosphate synthetase: UMPS (107207338).
6) Orotidine 5'-phosphate <=> UMP. Orotidine 5'-phosphate <=> UMP + CO2 (R00965, EC 4.1.1.23). Catalysed by uridine monophosphate synthetase: UMPS.

Reaction sequence 92 (genes listed for only part of it):
1) Propanoyl-CoA <=> Propenoyl-CoA. Electron-transferring flavoprotein + Propanoyl-CoA <=> Reduced electron-transferring flavoprotein + Propenoyl-CoA (R04432, EC 1.3.8.1). Catalysed by butyryl-CoA dehydrogenase: ACADS. Alternatively: Propanoyl-CoA + Oxygen <=> Propenoyl-CoA + Hydrogen peroxide (R12356, EC 1.3.3.6). Catalysed by acyl-CoA oxidase: ACOX3, ACOX1.
2) Propenoyl-CoA <=> 3-Hydroxypropionyl-CoA. 3-Hydroxypropionyl-CoA <=> Propenoyl-CoA + H2O (R03045, EC 4.2.1.17). Catalysed by enoyl-CoA hydratase: ECHS1; enoyl-CoA hydratase / 3-hydroxyacyl-CoA dehydrogenase / 3,2-trans-enoyl-CoA isomerase: EHHADH; enoyl-CoA hydratase / long-chain 3-hydroxyacyl-CoA dehydrogenase: HADHA.
3) 3-Hydroxypropionyl-CoA <=> 3-Hydroxypropanoate. 3-Hydroxypropanoate + CoA <=> 3-Hydroxypropionyl-CoA + H2O (R03158, EC 3.1.2.4). Catalysed by 3-hydroxyisobutyryl-CoA hydrolase: HIBCH (107207317).
4) 3-Hydroxypropanoate <=> 3-Oxopropanoate. Reaction R01608. No gene is listed for this step.
5) 3-Oxopropanoate <=> Acetyl-CoA. 3-Oxopropanoate + CoA + NAD+ <=> Acetyl-CoA + CO2 + NADH + H+ (R00705, EC 1.2.1.18, 1.2.1.27). Catalysed by malonate-semialdehyde dehydrogenase (acetylating) / methylmalonate-semialdehyde dehydrogenase: ALDH6A1 (107206194). Alternatively: 3-Oxopropanoate + CoA + NADP+ <=> Acetyl-CoA + CO2 + NADPH + H+ (R00706, EC 1.2.1.18). Catalysed by malonate-semialdehyde dehydrogenase (acetylating) / methylmalonate-semialdehyde dehydrogenase: ALDH6A1.

Reaction sequence 93 (genes listed for only part of it):
1) L-Glutamyl-tRNA(Glu) <=> (S)-4-Amino-5-oxopentanoate. Reaction R04109. No gene is listed for this step.
2) (S)-4-Amino-5-oxopentanoate <=> 5-Aminolevulinate. Reaction R02272. No gene is listed for this step.
3) 5-Aminolevulinate <=> Porphobilinogen. Reaction R00036 (ALAD), as in step 2 of reaction sequence 17.
4) Porphobilinogen <=> Hydroxymethylbilane. Reaction R00084 (HMBS), as in step 3 of reaction sequence 17.
5) Hydroxymethylbilane <=> Uroporphyrinogen III. Reaction R03165 (UROS), as in step 4 of reaction sequence 17.
6) Uroporphyrinogen III <=> Coproporphyrinogen III. Reaction R03197 (UROD), as in step 5 of reaction sequence 17.
7) Coproporphyrinogen III <=> Coproporphyrin III. Coproporphyrinogen III + 3 Oxygen <=> Coproporphyrin III + 3 Hydrogen peroxide (R04178, EC 1.3.3.15). Catalysed by protoporphyrinogen/coproporphyrinogen III oxidase: PPOX.
8) Coproporphyrin III <=> Fe-coproporphyrin III. Fe-coproporphyrin III + 2 H+ <=> Coproporphyrin III + Fe2+ (R11329, EC 4.99.1.9). Catalysed by protoporphyrin/coproporphyrin ferrochelatase: FECH.
9) Fe-coproporphyrin III <=> Heme. Reaction R11522. No gene is listed for this step.

Reaction sequence 94 (genes listed for only part of it):
1) Pregnenolone <=> 17alpha-Hydroxypregnenolone. Reaction R03783 (107206790), as in step 1 of reaction sequence 23.
2) 17alpha-Hydroxypregnenolone <=> 17alpha-Hydroxyprogesterone. 17alpha-Hydroxypregnenolone + NAD+ <=> 17alpha-Hydroxyprogesterone + NADH + H+ (R03327, EC 1.1.1.145, 5.3.3.1). Catalysed by 3beta-hydroxy-Delta5-steroid dehydrogenase / steroid Delta-isomerase: 107211459.
3) 17alpha-Hydroxyprogesterone <=> 5alpha-Pregnan-17alpha-ol-3,20-dione. 5alpha-Pregnan-17alpha-ol-3,20-dione + NADP+ <=> 17alpha-Hydroxyprogesterone + NADPH + H+ (R13215, EC 1.3.1.22). Catalysed by 3-oxo-5-alpha-steroid 4-dehydrogenase 1: SRD5A1.
4) 5alpha-Pregnan-17alpha-ol-3,20-dione <=> 5alpha-Pregnane-3alpha,17alpha-diol-20-one. Reaction R13216 or R13217. No gene is listed for this step.
5) 5alpha-Pregnane-3alpha,17alpha-diol-20-one <=> Androsterone. 5alpha-Pregnane-3alpha,17alpha-diol-20-one + [Reduced NADPH---hemoprotein reductase] + Oxygen <=> Androsterone + Acetate + [Oxidized NADPH---hemoprotein reductase] + H2O (R13218, EC 1.14.14.32). Catalysed by steroid 17alpha-monooxygenase / 17alpha-hydroxyprogesterone deacetylase: 107206790.
6) Androsterone <=> Androstan-3alpha,17beta-diol. Androstan-3alpha,17beta-diol + NAD+ <=> Androsterone + NADH + H+ (R13039, EC 1.1.1.-). Catalysed by hydroxysteroid 17beta dehydrogenase 11: 107203227. Alternatively: Androsterone + NADPH + H+ <=> Androstan-3alpha,17beta-diol + NADP+ (R13219, EC 1.1.1.64). Catalysed by testosterone 17beta-dehydrogenase (NADP+): HSD17B3.
7) Androstan-3alpha,17beta-diol <=> Dihydrotestosterone. Reaction R04330 or R08963. No gene is listed for this step.

Reaction sequence 95 (genes listed for only part of it):
1) [Protein]-L-serine + UDP-N-acetyl-D-galactosamine <=> Tn antigen. UDP-N-acetyl-D-galactosamine + [Protein]-L-serine <=> UDP + Tn antigen (R05907, EC 2.4.1.41). Catalysed by polypeptide N-acetylgalactosaminyltransferase: GALNT18 (107198698), GALNT15 (107199819), GALNT1 (107200117), GALNT12 (107200796), GALNT2 (107202191), GALNT14 (107202487), GALNT7 (107203113), GALNTL6 (107203114), GALNT4 (107204417), GALNT16 (107206279), GALNT5 (107207256), GALNT3 (107207524), GALNT10 (107210756), GALNT9 (107211838), GALNT17 (107212971), GALNT6 (107215673), GALNT11 (107216373).
2) Tn antigen <=> Thomsen-Friedenreich antigen. UDP-D-galactose + Tn antigen <=> UDP + Thomsen-Friedenreich antigen (R05908, EC 2.4.1.122). Catalysed by glycoprotein-N-acetylgalactosamine 3-beta-galactosyltransferase: 107199204, C1GALT1 (107200786); C1GALT1-specific chaperone 1: C1GALT1C1 (107203805).
3) Thomsen-Friedenreich antigen <=> (Gal)1 (GalNAc)1 (GlcNAc)1 (Ser/Thr)1. UDP-N-acetyl-D-glucosamine + Thomsen-Friedenreich antigen <=> UDP + G00025 (R05912, EC 2.4.1.102). Catalysed by beta-1,3-galactosyl-O-glycosyl-glycoprotein beta-1,6-N-acetylglucosaminyltransferase: GCNT1 (107198206); N-acetylglucosaminyltransferase 3, mucin type: GCNT3 (107209396); beta-1,6-N-acetylglucosaminyltransferase 4: GCNT4 (107215897).
4) From the product of step 1: Tn antigen <=> (GalNAc)1 (GlcNAc)1 (Ser/Thr)1. Reaction R05909. No gene is listed for this step.
5) (GalNAc)1 (GlcNAc)1 (Ser/Thr)1 <=> (GalNAc)1 (GlcNAc)2 (Ser/Thr)1. UDP-N-acetyl-D-glucosamine + G00028 <=> UDP + G00029 (R05915, EC 2.4.1.148). Catalysed by N-acetylglucosaminyltransferase 3, mucin type: GCNT3.
6) From the product of step 1: Tn antigen <=> (GalNAc)1 (GlcNAc)1 (Ser/Thr)1. UDP-N-acetyl-D-glucosamine + Tn antigen <=> UDP + G00031 (R05910, EC 2.4.1.102). Catalysed by beta-1,3-galactosyl-O-glycosyl-glycoprotein beta-1,6-N-acetylglucosaminyltransferase: GCNT1.

Reaction sequence 96 (genes listed for only part of it):
1) Xanthine <=> Urate. Reaction R02103 (XDH), as in step 7 of reaction sequence 12. Alternatively: Reaction R02107 (XDH), as in step 7 of reaction sequence 12.
2) Urate <=> 5-Hydroxyisourate. Urate + Oxygen + H2O <=> 5-Hydroxyisourate + Hydrogen peroxide (R02106, EC 1.7.3.3). Catalysed by urate oxidase: 107208239.
3) 5-Hydroxyisourate <=> 5-Hydroxy-2-oxo-4-ureido-2,5-dihydro-1H-imidazole-5-carboxylate. 5-Hydroxyisourate + H2O <=> 5-Hydroxy-2-oxo-4-ureido-2,5-dihydro-1H-imidazole-5-carboxylate (R06601, EC 3.5.2.17). Catalysed by 5-hydroxyisourate hydrolase / 2-oxo-4-hydroxy-4-carboxy-5-ureidoimidazoline decarboxylase: 107210065.
4) 5-Hydroxy-2-oxo-4-ureido-2,5-dihydro-1H-imidazole-5-carboxylate <=> (S)-Allantoin. 5-Hydroxy-2-oxo-4-ureido-2,5-dihydro-1H-imidazole-5-carboxylate <=> (S)-Allantoin + CO2 (R06604, EC 4.1.1.97). Catalysed by 5-hydroxyisourate hydrolase / 2-oxo-4-hydroxy-4-carboxy-5-ureidoimidazoline decarboxylase: 107210065.
5) (S)-Allantoin <=> Allantoate. Reaction R02425. No gene is listed for this step.
6) Allantoate <=> Urea. Reaction R02422. No gene is listed for this step.

Reaction sequence 97 (genes listed for only part of it):
1) Progesterone <=> 17alpha-Hydroxyprogesterone. Progesterone + [Reduced NADPH---hemoprotein reductase] + Oxygen <=> 17alpha-Hydroxyprogesterone + [Oxidized NADPH---hemoprotein reductase] + H2O (R02211, EC 1.14.14.19). Catalysed by steroid 17alpha-monooxygenase / 17alpha-hydroxyprogesterone deacetylase: 107206790.
2) 17alpha-Hydroxyprogesterone <=> 11-Deoxycortisol. 17alpha-Hydroxyprogesterone + [Reduced NADPH---hemoprotein reductase] + Oxygen <=> 11-Deoxycortisol + [Oxidized NADPH---hemoprotein reductase] + H2O (R03326, EC 1.14.14.16). Catalysed by steroid 21-monooxygenase: 107213983.
3) 11-Deoxycortisol <=> Cortisol. Reaction R02843. No gene is listed for this step.
4) Cortisol <=> Cortisone. Cortisol + NAD+ <=> Cortisone + NADH + H+ (R02834, EC 1.1.1.-). Catalysed by corticosteroid 11-beta-dehydrogenase isozyme 2: HSD11B2 (107209832). Alternatively: Cortisol + NADP+ <=> Cortisone + NADPH + H+ (R02836, EC 1.1.1.146). Catalysed by corticosteroid 11-beta-dehydrogenase isozyme 1: 107214842, 107214843, HSD11B1L (107215575).

Reaction sequence 98 (genes listed for only part of it):
1) L-Tyrosine <=> 3,4-Dihydroxy-L-phenylalanine. L-Tyrosine + Oxygen <=> 3,4-Dihydroxy-L-phenylalanine + H2O (R00731, EC 1.14.18.1). Catalysed by tyrosinase: TYR (107199861). Alternatively: Tetrahydrobiopterin + L-Tyrosine + Oxygen <=> 3,4-Dihydroxy-L-phenylalanine + Dihydrobiopterin + H2O (R01815, EC 1.14.16.2). Catalysed by tyrosine 3-monooxygenase: 107204189, TH (107205413).
2) 3,4-Dihydroxy-L-phenylalanine <=> Dopamine. 3,4-Dihydroxy-L-phenylalanine <=> Dopamine + CO2 (R02080, EC 4.1.1.28). Catalysed by aromatic-L-amino-acid/L-tryptophan decarboxylase: DDC.
3) Dopamine <=> L-Noradrenaline. Dopamine + 2 Ascorbate + Oxygen <=> L-Noradrenaline + 2 Monodehydroascorbate + H2O (R02535, EC 1.14.17.1). Catalysed by dopamine beta-monooxygenase: DBH (107211985).
4) L-Noradrenaline <=> L-Adrenaline. Reaction R02533. No gene is listed for this step.

Reaction sequence 99:
1) Octanoyl-[acp] <=> [Lipoyl-carrier protein E2]-N6-octanoyl-L-lysine. Octanoyl-[acp] + Lipoyl-carrier protein E2 <=> [Lipoyl-carrier protein E2]-N6-octanoyl-L-lysine + Acyl-carrier protein (R12427, EC 2.3.1.181). Catalysed by lipoyltransferase 1: LIPT1.
2) [Lipoyl-carrier protein E2]-N6-octanoyl-L-lysine <=> Enzyme N6-(dihydrolipoyl)lysine. [Lipoyl-carrier protein E2]-N6-octanoyl-L-lysine + [Fe-S] cluster scaffold protein carrying a [4Fe-4S]2+ cluster + 2 S-Adenosyl-L-methionine + 2 Reduced [2Fe-2S] ferredoxin + 8 H+ <=> Enzyme N6-(dihydrolipoyl)lysine + [Fe-S] cluster scaffold protein + 2 Hydrogen sulfide + 4 Fe2+ + 2 L-Methionine + 2 5'-Deoxyadenosine + 2 Oxidized [2Fe-2S] ferredoxin (R12423, EC 2.8.1.8). Catalysed by lipoyl synthase: LIAS.
3) From the substrate of step 1: Octanoyl-[acp] <=> [Glycine cleavage system H]-N6-octanoyl-L-lysine. Reaction R12428 (LIPT2), as in step 1 of reaction sequence 68.
4) [Glycine cleavage system H]-N6-octanoyl-L-lysine <=> Dihydrolipoylprotein. Reaction R12424 (LIAS), as in step 2 of reaction sequence 68.

Reaction sequence 100 (genes listed for only part of it):
1) Betaine <=> N,N-Dimethylglycine. Reaction R13016. No gene is listed for this step.
2) N,N-Dimethylglycine <=> Sarcosine. Reaction R01565 (DMGDH), as in step 2 of reaction sequence 69.
3) Sarcosine <=> Glycine. Sarcosine + H2O + Oxygen <=> Glycine + Formaldehyde + Hydrogen peroxide (R00610, EC 1.5.3.1). Catalysed by sarcosine oxidase / L-pipecolate oxidase: PIPOX (107212903).
4) Glycine <=> L-Serine. Reaction R00945 (SHMT2, SHMT1), as in step 1 of reaction sequence 32.
5) L-Serine <=> Pyruvate. L-Serine <=> Pyruvate + Ammonia (R00220, EC 4.3.1.17, 4.3.1.19). Catalysed by threonine dehydratase: 107207149; L-serine/L-threonine ammonia-lyase: SDSL (107211864).

Reaction sequence 101 (genes listed for only part of it):
1) 1D-myo-Inositol 1,3,4,5-tetrakisphosphate <=> 1D-myo-Inositol 1,3,4-trisphosphate. 1D-myo-Inositol 1,3,4,5-tetrakisphosphate + H2O <=> 1D-myo-Inositol 1,3,4-trisphosphate + Orthophosphate (R03430, EC 3.1.3.56). Catalysed by inositol polyphosphate 5-phosphatase INPP5A: INPP5A (107206908); inositol polyphosphate 5-phosphatase INPP5J/K: INPP5J (107211796), INPP5K (107212795).
2) 1D-myo-Inositol 1,3,4-trisphosphate <=> D-myo-Inositol 3,4-bisphosphate. Reaction R03427. No gene is listed for this step.
3) D-myo-Inositol 3,4-bisphosphate <=> 1D-myo-Inositol 3-phosphate. D-myo-Inositol 3,4-bisphosphate + H2O <=> 1D-myo-Inositol 3-phosphate + Orthophosphate (R04372, EC 3.1.3.66). Catalysed by inositol polyphosphate-4-phosphatase: INPP4A (107202431), INPP4B (107203153).
4) 1D-myo-Inositol 3-phosphate <=> myo-Inositol. 1D-myo-Inositol 3-phosphate + H2O <=> myo-Inositol + Orthophosphate (R01187, EC 3.1.3.25). Catalysed by myo-inositol-1(or 4)-monophosphatase: IMPA2 (107199751), IMPA1 (107200882).

Reaction sequence 102 (genes listed for only part of it):
1) [Protein]-L-serine <=> (Xyl)1 (Ser)1. UDP-D-xylose + [Protein]-L-serine <=> UDP + G00154 (R05925, EC 2.4.2.26). Catalysed by protein xylosyltransferase: XYLT1 (107210973), XYLT2 (107212594).
2) (Xyl)1 (Ser)1 <=> (Gal)1 (Xyl)1 (Ser)1. UDP-D-galactose + G00154 <=> UDP + G00155 (R05926, EC 2.4.1.133). Catalysed by xylosylprotein 4-beta-galactosyltransferase: B4GALT7 (107210581).
3) (Gal)1 (Xyl)1 (Ser)1 <=> (Gal)2 (Xyl)1 (Ser)1. UDP-D-galactose + G00155 <=> UDP + G00156 (R05927, EC 2.4.1.134). Catalysed by galactosylxylosylprotein 3-beta-galactosyltransferase: B3GALT6 (107213734).
4) (Gal)2 (Xyl)1 (Ser)1 <=> (Gal)2 (GlcA)1 (Xyl)1 (Ser)1. Reaction R05928. No gene is listed for this step.

Reaction sequence 103 (genes listed for only part of it):
1) GTP <=> (8S)-3',8-Cyclo-7,8-dihydroguanosine 5'-triphosphate. Reaction R09394. No gene is listed for this step.
2) (8S)-3',8-Cyclo-7,8-dihydroguanosine 5'-triphosphate <=> Precursor Z. Reaction R11372. No gene is listed for this step.
3) Precursor Z <=> Molybdopterin. Precursor Z + 2 Thiocarboxy-[sulfur-carrier protein] <=> Molybdopterin + 2 Sulfur-carrier protein (R09395, EC 2.8.1.12). Catalysed by molybdopterin synthase catalytic subunit: 107216193.
4) Molybdopterin <=> Adenylated molybdopterin. ATP + Molybdopterin <=> Diphosphate + Adenylated molybdopterin (R09726, EC 2.7.7.75). Catalysed by gephyrin: GPHN (107205628).
5) Adenylated molybdopterin <=> Molybdoenzyme molybdenum cofactor. Adenylated molybdopterin + Molybdate <=> Molybdoenzyme molybdenum cofactor + AMP + H2O (R09735, EC 2.10.1.1). Catalysed by gephyrin: GPHN.

Reaction sequence 104 (genes listed for only part of it):
1) C22970 <=> C22971. C22970 + H2O <=> C22971 + Hexadecanoic acid (R13398, EC 3.-.-.-). Catalysed by GPI inositol-deacylase: PGAP1 (107207380).
2) C22971 <=> C22963. C22971 + H2O <=> C22963 + Ethanolamine phosphate (R13399, EC 3.1.-.-). Catalysed by ethanolamine phosphate phosphodiesterase: MPPE1 (107199750).
3) C22963 <=> C22964. Reaction R13394. No gene is listed for this step.
4) C22964 <=> C22965. C22964 + Stearoyl-CoA <=> C22965 + CoA (R13396, EC 2.3.1.-). Catalysed by post-GPI attachment to proteins factor 2: PGAP2 (107199765).

Reaction sequence 105 (genes listed for only part of it):
1) Dimethylallyl diphosphate + Isopentenyl diphosphate <=> Geranyl diphosphate. Dimethylallyl diphosphate + Isopentenyl diphosphate <=> Diphosphate + Geranyl diphosphate (R01658, EC 2.5.1.1). Catalysed by farnesyl diphosphate synthase: FDPS (107214522).
2) Geranyl diphosphate + Isopentenyl diphosphate <=> trans,trans-Farnesyl diphosphate. Geranyl diphosphate + Isopentenyl diphosphate <=> Diphosphate + trans,trans-Farnesyl diphosphate (R02003, EC 2.5.1.10). Catalysed by farnesyl diphosphate synthase: FDPS.
3) trans,trans-Farnesyl diphosphate + Isopentenyl diphosphate <=> Geranylgeranyl diphosphate. Reaction R02061. No gene is listed for this step.

Reaction sequence 106 (genes listed for only part of it):
1) Cholic acid <=> Choloyl-CoA. Reaction R02794. No gene is listed for this step.
2) Choloyl-CoA <=> Taurocholate. Choloyl-CoA + Taurine <=> CoA + Taurocholate (R03720, EC 2.3.1.65). Catalysed by bile acid-CoA:amino acid N-acyltransferase: 107206148.
3) From the product of step 1: Choloyl-CoA <=> Glycocholate. Choloyl-CoA + Glycine <=> CoA + Glycocholate (R03718, EC 2.3.1.65). Catalysed by bile acid-CoA:amino acid N-acyltransferase: 107206148.

Reaction sequence 107 (genes listed for only part of it):
1) Phosphatidate <=> CDP-diacylglycerol. CTP + Phosphatidate <=> Diphosphate + CDP-diacylglycerol (R01799, EC 2.7.7.41). Catalysed by phosphatidate cytidylyltransferase: CDS1 (107202718), CDS2 (107213950).
2) CDP-diacylglycerol <=> Phosphatidylserine. Reaction R01800. No gene is listed for this step.
3) Phosphatidylserine <=> Phosphatidylethanolamine. Phosphatidylserine <=> Phosphatidylethanolamine + CO2 (R02055, EC 4.1.1.65). Catalysed by phosphatidylserine decarboxylase: PISD (107211555).

Further reactions:
Obtusifoliol <=> 4alpha-Methyl-5alpha-ergosta-8,14,24(28)-trien-3beta-ol. Obtusifoliol + 3 [Reduced NADPH---hemoprotein reductase] + 3 Oxygen <=> 4alpha-Methyl-5alpha-ergosta-8,14,24(28)-trien-3beta-ol + Formate + 3 [Oxidized NADPH---hemoprotein reductase] + 4 H2O (R05731, EC 1.14.14.154). Catalysed by sterol 14alpha-demethylase: 107199957.
Delta7-Avenasterol <=> 5-Dehydroavenasterol. Delta7-Avenasterol + 2 Ferrocytochrome b5 + Oxygen + 2 H+ <=> 5-Dehydroavenasterol + 2 Ferricytochrome b5 + 2 H2O (R07486, EC 1.14.19.20). Catalysed by Delta7-sterol 5-desaturase: SC5D.
5-Dehydroavenasterol <=> Isofucosterol (R07487, EC 1.3.1.21). Catalysed by 7-dehydrocholesterol reductase: DHCR7.
Isofucosterol <=> beta-Sitosterol. Isofucosterol + NADPH + H+ <=> beta-Sitosterol + NADP+ (R07488, EC 1.3.1.-). Catalysed by Delta24-sterol reductase: DHCR24.
Episterol <=> 5-Dehydroepisterol. Episterol + 2 Ferrocytochrome b5 + Oxygen + 2 H+ <=> 5-Dehydroepisterol + 2 Ferricytochrome b5 + 2 H2O (R07491, EC 1.14.19.20). Catalysed by Delta7-sterol 5-desaturase: SC5D.
5-Dehydroepisterol <=> 24-Methylenecholesterol (R07492, EC 1.3.1.21). Catalysed by 7-dehydrocholesterol reductase: DHCR7.
24-Methylenecholesterol <=> Campesterol. 24-Methylenecholesterol + NADPH + H+ <=> Campesterol + NADP+ (R07493, EC 1.3.1.-). Catalysed by Delta24-sterol reductase: DHCR24.
(3S)-Citramalyl-CoA <=> Acetyl-CoA + Pyruvate (R00237, EC 4.1.3.25). Catalysed by (S)-citramalyl-CoA lyase: CLYBL (107207647).
OPC8-CoA <=> trans-2-Enoyl-OPC8-CoA. OPC8-CoA + FAD <=> trans-2-Enoyl-OPC8-CoA + FADH2 (R07888, EC 1.3.3.6). Catalysed by acyl-CoA oxidase: ACOX3, ACOX1.
3-Oxo-OPC8-CoA <=> OPC6-CoA. OPC6-CoA + Acetyl-CoA <=> CoA + 3-Oxo-OPC8-CoA (R07891, EC 2.3.1.16). Catalysed by acetyl-CoA acyltransferase 1: ACAA1.
OPC6-CoA <=> trans-2-Enoyl-OPC6-CoA. OPC6-CoA + FAD <=> trans-2-Enoyl-OPC6-CoA + FADH2 (R07892, EC 1.3.3.6). Catalysed by acyl-CoA oxidase: ACOX3, ACOX1.
3-Oxo-OPC6-CoA <=> OPC4-CoA. OPC4-CoA + Acetyl-CoA <=> CoA + 3-Oxo-OPC6-CoA (R07895, EC 2.3.1.16). Catalysed by acetyl-CoA acyltransferase 1: ACAA1.
OPC4-CoA <=> trans-2-Enoyl-OPC4-CoA. OPC4-CoA + FAD <=> trans-2-Enoyl-OPC4-CoA + FADH2 (R07896, EC 1.3.3.6). Catalysed by acyl-CoA oxidase: ACOX3, ACOX1.
3-Oxo-OPC4-CoA <=> (+)-7-Isojasmonic acid CoA. (+)-7-Isojasmonic acid CoA + Acetyl-CoA <=> CoA + 3-Oxo-OPC4-CoA (R07899, EC 2.3.1.16). Catalysed by acetyl-CoA acyltransferase 1: ACAA1.
Citrate <=> Acetyl-CoA. ATP + Citrate + CoA <=> ADP + Orthophosphate + Acetyl-CoA + Oxaloacetate (R00352, EC 2.3.3.8). Catalysed by ATP citrate (pro-S)-lyase: ACLY (107215114).
(2S)-Ethylmalonyl-CoA <=> (2R)-Ethylmalonyl-CoA (R09979, EC 5.1.99.1). Catalysed by methylmalonyl-CoA/ethylmalonyl-CoA epimerase: MCEE.
2-Oxoglutarate <=> L-Glutamate. L-Glutamate + NADP+ + H2O <=> 2-Oxoglutarate + Ammonia + NADPH + H+ (R00248, EC 1.4.1.3). Catalysed by glutamate dehydrogenase (NAD(P)+): GLUD1 (107206878).
D-Erythrose 4-phosphate + Glycerone phosphate <=> Sedoheptulose 1,7-bisphosphate. Sedoheptulose 1,7-bisphosphate <=> Glycerone phosphate + D-Erythrose 4-phosphate (R01829, EC 4.1.2.13). Catalysed by fructose-bisphosphate aldolase, class I: 107199156, ALDOC, 107216390.
3-Methyl-2-oxobutanoic acid <=> L-Valine. L-Valine + 2-Oxoglutarate <=> 3-Methyl-2-oxobutanoic acid + L-Glutamate (R01214, EC 2.6.1.42). Catalysed by branched-chain amino acid aminotransferase: 107199047, BCAT1.
(S)-3-Methyl-2-oxopentanoic acid <=> L-Isoleucine. L-Isoleucine + 2-Oxoglutarate <=> (S)-3-Methyl-2-oxopentanoic acid + L-Glutamate (R02199, EC 2.6.1.42). Catalysed by branched-chain amino acid aminotransferase: 107199047, BCAT1.
D-Glycerate <=> 2-Phospho-D-glycerate. D-Glycerate + ATP <=> 2-Phospho-D-glycerate + ADP (R08572, EC 2.7.1.165). Catalysed by glycerate 2-kinase: GLYCTK (107210257).
L-Glutamate <=> L-Glutamyl-tRNA(Glu). tRNA(Glu) + L-Glutamate + ATP <=> L-Glutamyl-tRNA(Glu) + Diphosphate + AMP (R05578, EC 6.1.1.17). Catalysed by glutamyl-tRNA synthetase: EARS2 (107211207); bifunctional glutamyl/prolyl-tRNA synthetase: EPRS1 (107201471).
Malonyl-[acp] methyl ester <=> 3-Ketoglutaryl-[acp] methyl ester. Malonyl-[acp] methyl ester + Malonyl-[acyl-carrier protein] <=> 3-Ketoglutaryl-[acp] methyl ester + CO2 + Acyl-carrier protein (R10115, EC 2.3.1.179). Catalysed by 3-oxoacyl-[acyl-carrier-protein] synthase II: OXSM.
Glutaryl-[acp] methyl ester <=> 3-Ketopimeloyl-[acp] methyl ester. Glutaryl-[acp] methyl ester + Malonyl-[acyl-carrier protein] <=> 3-Ketopimeloyl-[acp] methyl ester + CO2 + Acyl-carrier protein (R10119, EC 2.3.1.179). Catalysed by 3-oxoacyl-[acyl-carrier-protein] synthase II: OXSM.
alpha-D-Sedoheptulopyranose 7-phosphate <=> 2-epi-5-epi-Valiolone. alpha-D-Sedoheptulopyranose 7-phosphate <=> 2-epi-5-epi-Valiolone + Orthophosphate (R10937, EC 4.2.3.152). Catalysed by 2-epi-5-epi-valiolone synthase: 107210122.
Dodecanoyl-[acyl-carrier protein] <=> Dodecanoic acid. Dodecanoyl-[acyl-carrier protein] + H2O <=> Acyl-carrier protein + Dodecanoic acid (R04014, EC 3.1.2.21). Catalysed by medium-chain acyl-[acyl-carrier-protein] hydrolase: OLAH (107198685).
Uridine <=> alpha-D-Ribose 1-phosphate. Uridine + Orthophosphate <=> Uracil + alpha-D-Ribose 1-phosphate (R01876, EC 2.4.2.3). Catalysed by uridine phosphorylase: UPP1 (107200220), UPP2 (107207563).
Riboflavin <=> FMN. ATP + Riboflavin <=> ADP + FMN (R00549, EC 2.7.1.26). Catalysed by riboflavin kinase: RFK (107198357).
FMN <=> FAD. ATP + FMN <=> Diphosphate + FAD (R00161, EC 2.7.7.2). Catalysed by FAD synthetase: FLAD1 (107214545).
5-Methoxy-2-methyl-3-(all-trans-polyprenyl)benzene-1,4-diol <=> 3-Demethylubiquinol. 5-Methoxy-2-methyl-3-(all-trans-polyprenyl)benzene-1,4-diol + Reduced acceptor + Oxygen <=> 3-Demethylubiquinol + Acceptor + H2O (R12067, EC 1.14.99.60). Catalysed by 3-demethoxyubiquinol 3-hydroxylase: COQ7.
L-Cystathionine <=> L-Homocysteine. L-Cystathionine + H2O <=> L-Homocysteine + Ammonia + Pyruvate (R01286, EC 4.4.1.13). Catalysed by kynurenine---oxoglutarate transaminase / cysteine-S-conjugate beta-lyase / glutamine---phenylpyruvate transaminase: KYAT3 (107207980), KYAT1 (107212063).
L-Homocysteine <=> L-Methionine. 5-Methyltetrahydrofolate + L-Homocysteine <=> Tetrahydrofolate + L-Methionine (R00946, EC 2.1.1.13). Catalysed by 5-methyltetrahydrofolate--homocysteine methyltransferase: MTR (107202159).
Cob(II)yrinate a,c diamide <=> Adenosyl cobyrinate a,c diamide. 2 ATP + 2 Cob(II)yrinate a,c diamide + [Reduced NADPH---hemoprotein reductase] <=> 2 Triphosphate + 2 Adenosyl cobyrinate a,c diamide + [Oxidized NADPH---hemoprotein reductase] (R12184, EC 2.5.1.17). Catalysed by cob(I)alamin adenosyltransferase: MMAB (107211458).
5-Carboxy-2-pentenoyl-CoA <=> (3S)-3-Hydroxyadipyl-CoA. 5-Carboxy-2-pentenoyl-CoA + H2O <=> (3S)-3-Hydroxyadipyl-CoA (R06942, EC 4.2.1.17). Catalysed by enoyl-CoA hydratase: ECHS1; enoyl-CoA hydratase / 3-hydroxyacyl-CoA dehydrogenase / 3,2-trans-enoyl-CoA isomerase: EHHADH; enoyl-CoA hydratase / long-chain 3-hydroxyacyl-CoA dehydrogenase: HADHA.
(3S)-3-Hydroxyadipyl-CoA <=> 3-Oxoadipyl-CoA. (3S)-3-Hydroxyadipyl-CoA + NAD+ <=> 3-Oxoadipyl-CoA + NADH + H+ (R06941, EC 1.1.1.35). Catalysed by 3-hydroxyacyl-CoA dehydrogenase: HADH; enoyl-CoA hydratase / 3-hydroxyacyl-CoA dehydrogenase / 3,2-trans-enoyl-CoA isomerase: EHHADH.
D-Fructose 6-phosphate <=> D-Mannose 6-phosphate. D-Mannose 6-phosphate <=> D-Fructose 6-phosphate (R00772, EC 5.3.1.8). Catalysed by mannose-6-phosphate isomerase: MPI (107209158).
Oxaloacetate <=> L-Aspartate. L-Aspartate + 2-Oxoglutarate <=> Oxaloacetate + L-Glutamate (R00355, EC 2.6.1.1). Catalysed by aspartate aminotransferase, cytoplasmic: GOT1; aspartate aminotransferase, mitochondrial: GOT2.
Pyruvate <=> L-Alanine. L-Alanine + 2-Oxoglutarate <=> Pyruvate + L-Glutamate (R00258, EC 2.6.1.2). Catalysed by alanine transaminase: 107199345, GPT2 (107209732).

Name of this pathway: Metabolic pathways - Parus major (Great Tit)
KEGG pathway pmaj01100
